De Novo Triacylglycerol Biosynthesis TG(19:0/i-22:0/a-13:0) (SMP0105347, PW106388)

Organism: Rattus norvegicus
Category: Metabolic

Description:
A triglyceride (TG, triacylglycerol, TAG, or triacylglyceride) is an ester derived from glycerol and three fatty acids. Triglycerides are the main constituents of body fat in humans and other animals, as well as vegetable fat. They are also present in the blood to enable the bidirectional transference of adipose fat and blood glucose from the liver, and are a major component of human skin oils (Wikipedia). De novo biosynthesis of triglycerides is also known as the phosphatidic acid pathway, and it is mainly associated with the liver and adipose tissue. All membrane-localized enzymes are coloured dark green in the image. First, dihydroxyacetone phosphate (or glycerone phosphate) from glycolysis is used by the cytosolic enzyme glycerol-3-phosphate dehydrogenase [NAD(+)] to synthesize sn-glycerol 3-phosphate. Second, the mitochondrial outer membrane enzyme glycerol-3-phosphate acyltransferase esterifies an acyl-group to the sn-1 position of sn-glycerol 3-phosphate to form 1-acyl-sn-glycerol 3-phosphate (lysophosphatidic acid or LPA). The next three steps are localized to the endoplasmic reticulum membrane. The enzyme 1-acyl-sn-glycerol-3-phosphate acyltransferase converts LPA into phosphatidic acid (1,2-diacyl-sn-glycerol 3-phosphate) by esterifying an acyl-group to the sn-2 position of the glycerol backbone. Next, magnesium-dependent phosphatidate phosphatase catalyzes the conversion of phosphatidic acid into diacylglycerol. Last, the enzyme diacylglycerol O-acyltransferase synthesizes triacylglycerol from diacylglycerol and a fatty acyl-CoA.

Reactions:
1. NADH + Dihydroxyacetone phosphate + Hydrogen Ion => NAD + Glycerol 3-phosphate; catalyst: Glycerol-3-phosphate dehydrogenase [NAD(+)], cytoplasmic (Gpd1l)
2. Nonadecanoyl-CoA + Glycerol 3-phosphate => Coenzyme A + LPA(19:0/0:0); catalyst: Glycerol-3-phosphate acyltransferase 2, mitochondrial (Gpat2)
3. Transport: LPA(19:0/0:0) [Mitochondrial Outer Membrane] => LPA(19:0/0:0) [Endoplasmic Reticulum Membrane]
4. Isodocosanoyl-CoA + LPA(19:0/0:0) => Coenzyme A + PA(19:0/i-22:0); catalyst: 1-acylglycerol-3-phosphate O-acyltransferase 1
5. PA(19:0/i-22:0) + Water => DG(19:0/i-22:0/0:0) + Phosphate; catalyst: Lipin 2
6. Anteisotridecanoyl-CoA + DG(19:0/i-22:0/0:0) => Coenzyme A + TG(19:0/i-22:0/a-13:0); catalyst: Diacylglycerol O-acyltransferase (Dgat1)

Linked pathways:
Glycolysis via Dihydroxyacetone phosphate

Proteins:
Glycerol-3-phosphate dehydrogenase [NAD(+)] (Gpd1l, D3ZAP9); Glycerol-3-phosphate acyltransferase 2, mitochondrial (Gpat2, D3ZI76); 1-acylglycerol-3-phosphate O-acyltransferase 1; Lipin 2; Diacylglycerol O-acyltransferase 1 (Dgat1, Q9ERM3)

Metabolites:
Anteisotridecanoyl-CoA; Coenzyme A; DG(19:0/i-22:0/0:0); Dihydroxyacetone phosphate; Glycerol 3-phosphate; Hydrogen Ion; Isodocosanoyl-CoA; LPA(19:0/0:0); NAD; NADH; Nonadecanoyl-CoA; PA(19:0/i-22:0); Phosphate; TG(19:0/i-22:0/a-13:0); Water